Cardiolipin Biosynthesis CL(13:0/i-17:0/18:0/19:0) (SMP0272642)

Organism: Mus musculus
Category: Metabolite Pathway / Metabolic

Description
Cardiolipin (CL) is an important component of the inner mitochondrial membrane where it constitutes about 20% of the total lipid composition. It is essential for the optimal function of numerous enzymes that are involved in mitochondrial energy metabolism (Wikipedia). Cardiolipin biosynthesis occurs mainly in the mitochondria, but there also exists an alternative synthesis route for CDP-diacylglycerol that takes place in the endoplasmic reticulum. This second route may supplement this pathway. All membrane-localized enzymes are coloured dark green in the image. First, dihydroxyacetone phosphate (or glycerone phosphate) from glycolysis is used by the cytosolic enzyme glycerol-3-phosphate dehydrogenase [NAD(+)] to synthesize sn-glycerol 3-phosphate. Second, the mitochondrial outer membrane enzyme glycerol-3-phosphate acyltransferase esterifies an acyl-group to the sn-1 position of sn-glycerol 3-phosphate to form 1-acyl-sn-glycerol 3-phosphate (lysophosphatidic acid or LPA). Third, the enzyme 1-acyl-sn-glycerol-3-phosphate acyltransferase converts LPA into phosphatidic acid (PA or 1,2-diacyl-sn-glycerol 3-phosphate) by esterifying an acyl-group to the sn-2 position of the glycerol backbone. PA is then transferred to the inner mitochondrial membrane to continue cardiolipin synthesis. Fourth, magnesium-dependent phosphatidate cytidylyltransferase catalyzes the conversion of PA into CDP-diacylglycerol. Fifth, CDP-diacylglycerol--glycerol-3-phosphate 3-phosphatidyltransferase synthesizes phosphatidylglycerophosphate (PGP). Sixth, phosphatidylglycerophosphatase and protein-tyrosine phosphatase dephosphorylates PGP to form phosphatidylglycerol (PG). Last, cardiolipin synthase catalyzes the synthesis of cardiolipin by transferring a phosphatidyl group from a second CDP-diacylglycerol to PG. It requires a divalent metal cation cofactor.

References
PMID 3027100, PMID 3755721, PMID 3015943, PMID 1721057, PMID 16682971, PMID 16141072